Gut microbiome atlas model msp_0180: Selenocompound metabolism
Organism: Blautia coccoides == Blautia producta (metagenomic species pangenome msp_0180)
6 reactions.
The model file names no subsystems; reactions are grouped by the subsystem or pathway that their identifiers have in BiGG, VMH, KEGG or MetaCyc, so a group may be only a fragment of its pathway.

1. Selenomethionine methanethiol-lyase (deaminating), EC 4.4.1.11
   H2O + Selenomethionine ⇌ NH3 + 2-Oxobutyrate + Methaneselenol  (cytosol)

2. ATP:sulfate adenylyltransferase, EC 2.7.7.4
   ATP + Selenate ⇌ PPi + Adenylylselenate  (cytosol)

3. Selenocystathionine L-homocysteine-lyase (deaminating), EC 4.4.1.8
   H2O + Selenocystathionine → NH3 + Pyruvate + Selenohomocysteine  (cytosol)

4. Hydrogen selenide:NADP+ oxidoreductase, EC 1.8.1.-
   3 NADPH + 3 H+ + Selenite → 3 H2O + 3 NADP + Selenide  (cytosol)

5. ATP:selenide, water phosphotransferase, EC 2.7.9.3
   H2O + ATP + Selenide ⇌ Phosphate + AMP + 2 H+ + Selenophosphate  (cytosol)

6. selenocysteine synthase, EC 2.9.1.1
   2 H+ + Selenophosphate + L-Seryl-tRNA(Sec) ⇌ Phosphate + L-Selenocysteinyl-tRNA(Sec)  (cytosol)